Pyrimidine metabolism in Lactiplantibacillus plantarum ZJ316
Subsystem of 1284663.3 (emmamglass/PATHGENN), a genome-scale metabolic model of Lactiplantibacillus plantarum ZJ316. It holds 62 reactions and 51 genes.
The model file names no subsystems; reactions are grouped by the subsystem or pathway that their identifiers have in BiGG, VMH, KEGG or MetaCyc, so a group may be only a fragment of its pathway.
The model names genes by KEGG entries, such as lpl:lp_1783. These are probably homologs, not this organism's own genes.

- L-Glutamine + H2CO3 + H2O + 2 ATP → L-Glutamate + Carbamoylphosphate + 2 ADP + Phosphate + 2 H+ in the cytosol. CARBPSYN-RXN (EC 6.3.5.5), encoded by lpl:lp_1783 or lpt:zj316_0674 or lpt:zj316_0673 or haxi:HAALTHF_04080n or lpj:JDM1_1500 or lpl:lp_2701 or lpt:zj316_2596.
- L-Aspartate + Carbamoylphosphate → Phosphate + H+ + N-Carbamoyl-L-aspartate in the cytosol. ASPCARBTRANS-RXN (EC 2.1.3.2), encoded by lpl:lp_2703.
- N-Carbamoyl-L-aspartate + H+ ⇌ S-Dihydroorotate + H2O in the cytosol. Dihydroorotase (EC 3.5.2.3), encoded by lpt:zj316_2598 or lpt:zj316_0450.
- NAD + S-Dihydroorotate ⇌ NADH + H+ + Orotate in the cytosol. (S)-Dihydroorotate:Nad+ Oxidoreductase (EC 1.3.1.14, 1.3.3.2), encoded by lpt:zj316_2595.
- PPi + H+ + Orotidylic acid ⇌ Orotate + PRPP in the cytosol. OPRT (EC 2.4.2.10), encoded by lpt:zj316_2593 or acou:A5CBH24_14940.
- Uracil + PRPP → PPi + H+ + UMP in the cytosol. UMP diphosphorylase (EC 2.4.2.9), encoded by lpl:lp_2374 or lpl:lp_2704 or lpl:lp_1782.
- ATP + H+ + UMP ⇌ ADP + UDP in the cytosol. Ump Kinase (EC 2.7.4.14, 2.7.4.22, 2.7.4.4), encoded by lpl:lp_2053 or lpl:lp_1883.
- H2O + UMP → Uridine + Phosphate in the cytosol. Rxnqt-4150 (EC 3.1.3.5), encoded by tco:Theco_1499 or jeo:JMA_26230 or bih:BIP78_1623 or wei:EQG49_06470.
- ITP + Uridine ⇌ H+ + IDP + UMP in the cytosol. ITP:uridine 5'-phosphotransferase (EC 2.7.1.48), encoded by lpl:lp_1562.
- ITP + Cytidine ⇌ CMP + H+ + IDP in the cytosol. ITP:cytidine 5'-phosphotransferase (EC 2.7.1.48), encoded by lpl:lp_1562.
- Uridine + dUTP ⇌ H+ + UMP + dUDP in the cytosol. dUTP:uridine 5'-phosphotransferase (EC 2.7.1.48), encoded by lpl:lp_1562.
- dGTP + Uridine ⇌ H+ + UMP + dGDP in the cytosol. dGTP:uridine 5'-phosphotransferase (EC 2.7.1.48), encoded by lpl:lp_1562.
- GTP + Uridine ⇌ GDP + H+ + UMP in the cytosol. GTP:uridine 5'-phosphotransferase (EC 2.7.1.48), encoded by lpl:lp_1562.
- UTP + Uridine ⇌ UDP + H+ + UMP in the cytosol. UTP:uridine 5'-phosphotransferase (EC 2.7.1.48), encoded by lpl:lp_1562.
- Uridine + dCTP ⇌ H+ + UMP + dCDP in the cytosol. dCTP:uridine 5'-phosphotransferase (EC 2.7.1.48), encoded by lpl:lp_1562.
- Uridine + TTP ⇌ H+ + UMP + dTDP in the cytosol. dTTP:uridine 5'-phosphotransferase (EC 2.7.1.48), encoded by lpl:lp_1562.
- ATP + Uridine ⇌ ADP + H+ + UMP in the cytosol. ATP:uridine 5'-phosphotransferase (EC 2.7.1.48), encoded by lpl:lp_1562.
- dATP + Uridine ⇌ H+ + UMP + dADP in the cytosol. dATP:uridine 5'-phosphotransferase (EC 2.7.1.48), encoded by lpl:lp_1562.
- dATP + Cytidine ⇌ CMP + H+ + dADP in the cytosol. dATP:cytidine 5'-phosphotransferase (EC 2.7.1.48), encoded by lpl:lp_1562.
- dTMP + ATP + H+ ⇌ dTDP + ADP in the cytosol. Thymidylate Kinase (EC 2.7.4.12, 2.7.4.13, 2.7.4.9), encoded by lpb:SH83_02780.
- TTP + Cytidine ⇌ CMP + H+ + dTDP in the cytosol. dTTP:cytidine 5'-phosphotransferase (EC 2.7.1.48), encoded by lpl:lp_1562.
- ATP + dTDP ⇌ ADP + TTP in the cytosol. Dtdp Phosphotransferase (EC 2.7.4.6), encoded by lpl:lp_0242.
- CDP + trdrd ⇌ dCDP + H2O + trdox in the cytosol. 2'-Deoxycytidine diphosphate:oxidized-thioredoxin 2'-oxidoreductase (EC 1.17.4.1), encoded by lpl:lp_0693 or jpo:G7058_09485 or lpl:lp_0692.
- dCTP + Cytidine ⇌ CMP + H+ + dCDP in the cytosol. dCTP:cytidine 5'-phosphotransferase (EC 2.7.1.48), encoded by lpl:lp_1562.
- ATP + dCDP ⇌ ADP + dCTP in the cytosol. Dcdp Phosphotransferase (EC 2.7.4.6), encoded by lpl:lp_0242.
- ATP + H+ + dCMP ⇌ ADP + dCDP in the cytosol. Cytidylate Kinase (EC 2.7.4.14, 2.7.4.25), encoded by lpl:lp_1883.
- UDP + trdrd ⇌ dUDP + H2O + trdox in the cytosol. 2'-Deoxyuridine 5'-diphosphate:oxidized-thioredoxin (EC 1.17.4.1), encoded by lpl:lp_0693 or jpo:G7058_09485 or lpl:lp_0692.
- ATP + H+ + dUMP ⇌ ADP + dUDP in the cytosol. ATP:dUMP phosphotransferase (EC 2.7.4.4, 2.7.4.9), encoded by lpb:SH83_02780.
- dUTP + Cytidine ⇌ CMP + H+ + dUDP in the cytosol. dUTP:cytidine 5'-phosphotransferase (EC 2.7.1.48), encoded by lpl:lp_1562.
- ATP + dUDP ⇌ ADP + dUTP in the cytosol. Dudp Phosphotransferase (EC 2.7.4.6), encoded by lpl:lp_0242.
- dUTP + H2O → dUMP + PPi + 2 H+ in the cytosol. Dutp Pyrophosphatase (EC 3.6.1.19, 3.6.1.23), encoded by lpl:lp_2267 or lpt:zj316_0739 or lpt:zj316_3131 or ntr:B0W44_04475.
- H2O + dUMP → Deoxyuridine + Phosphate in the cytosol. 5'-Nucleotidase (Dump) (EC 3.1.3.5), encoded by tco:Theco_1499 or jeo:JMA_26230 or bih:BIP78_1623 or vdn:NCTC11831_00268 or wei:EQG49_06470.
- Phosphate + Deoxyuridine ⇌ deoxyribose-1-phosphate + Uracil in the cytosol. deoxyuridine:orthophosphate 2-deoxy-D-ribosyltransferase (EC 2.4.2.1, 2.4.2.23, 2.4.2.3), encoded by tes:BW730_15735.
- Phosphate + Uridine ⇌ Uracil + Ribose 1-phosphate in the cytosol. Uridine:Phosphate Alpha-D-Ribosyltransferase (EC 2.4.2.2, 2.4.2.3), encoded by tes:BW730_15735.
- ATP + Deoxyuridine ⇌ ADP + H+ + dUMP in the cytosol. ATP:deoxyuridine 5'-phosphotransferase (EC 2.7.1.21), encoded by lpt:zj316_2348.
- 5-10-Methylenetetrahydrofolate + dUMP + FADH2 ⇌ FAD + Tetrahydrofolate + dTMP in the cytosol. 5,10-Methylenetetrahydrofolate,Nadph:Dump C-Methyltransferase (EC 2.1.1.148), encoded by barc:AOA65_1489.
- H2O + dTMP → Thymidine + Phosphate in the cytosol. 5'-nucleotidase (dTMP) (EC 3.1.3.35, 3.1.3.5), encoded by tco:Theco_1499 or jeo:JMA_26230 or bih:BIP78_1623 or vdn:NCTC11831_00268 or wei:EQG49_06470.
- Thymidine + ATP ⇌ dTMP + ADP + H+ in the cytosol. ATP:thymidine 5'-phosphotransferase (EC 2.7.1.21), encoded by lpt:zj316_2348.
- 5-10-Methylenetetrahydrofolate + dUMP → dTMP + Dihydrofolate in the cytosol. 5,10-Methylenetetrahydrofolate:dUMP C-methyltransferase (EC 2.1.1.45), encoded by lpl:lp_1870.
- H2O + H+ + dCMP ⇌ NH3 + dUMP in the cytosol. Dcmp Aminohydrolase (EC 3.5.4.12), encoded by lpj:JDM1_1785.
- NADPH + H+ + trdox ⇌ NADP + trdrd in the cytosol. Thioredoxin Reductase (Nadph) (EC 1.6.4.5, 1.8.1.9), encoded by mcht:MCHIJ_41150 or elm:ELI_0642 or mche:BB28_13670 or lpt:zj316_0822 or ssam:E3D00_03060.
- dGTP + Cytidine ⇌ CMP + H+ + dGDP in the cytosol. dGTP:cytidine 5'-phosphotransferase (EC 2.7.1.48), encoded by lpl:lp_1562.
- 5-Methylcytosine + H2O + H+ ⇌ Thymine + NH3 in the cytosol. 5-Methylcytosine aminohydrolase (EC 3.5.4.1), encoded by sfa:Sfla_2548.
- Cytosine + H2O + H+ → Uracil + NH3 in the cytosol. Cytosine aminohydrolase (EC 3.5.4.1), encoded by sfa:Sfla_2548.
- Orotidylic acid + H+ → CO2 + UMP in the cytosol. ODCase (EC 4.1.1.23), encoded by lpt:zj316_2594.
- dCMP + H2O → Deoxycytidine + Phosphate in the cytosol. 5'-Nucleotidase (Dcmp) (EC 3.1.3.-, 3.1.3.5), encoded by tco:Theco_1499 or jeo:JMA_26230 or bih:BIP78_1623 or vdn:NCTC11831_00268 or wei:EQG49_06470.
- CMP + H2O → Cytidine + Phosphate in the cytosol. Cytidine-5'-Monophosphate Phosphohydrolase (EC 3.1.3.5, 3.1.3.91), encoded by tco:Theco_1499 or jeo:JMA_26230 or bih:BIP78_1623 or wei:EQG49_06470.
- UTP + Cytidine ⇌ UDP + CMP + H+ in the cytosol. UTP:cytidine 5'-phosphotransferase (EC 2.7.1.48), encoded by lpl:lp_1562.
- ATP + Cytidine ⇌ ADP + CMP + H+ in the cytosol. ATP:cytidine 5'-phosphotransferase (EC 2.7.1.-, 2.7.1.213, 2.7.1.48), encoded by lpl:lp_1562.
- GTP + Cytidine ⇌ GDP + CMP + H+ in the cytosol. GTP:cytidine 5'-phosphotransferase (EC 2.7.1.-, 2.7.1.48), encoded by lpl:lp_1562.
- 2',3'-Cyclic UMP + H2O ⇌ 3'-UMP + H+ in the cytosol. 2',3'-Cyclic UMP 3'-nucleotidohydrolase (EC 3.1.4.16), encoded by lpt:zj316_0039.
- H2O + 3'-UMP → Phosphate + Uridine in the cytosol. 3'-nucleotidase (3'-UMP) (EC 3.1.3.6), encoded by lpt:zj316_0039.
- 2',3'-Cyclic CMP + H2O ⇌ 3'-CMP + H+ in the cytosol. 2',3'-Cyclic CMP 3'-nucleotidohydrolase (EC 3.1.4.16), encoded by lpt:zj316_0039.
- H2O + 3'-CMP → Phosphate + Cytidine in the cytosol. 3'-nucleotidase (3'-cMP) (EC 3.1.3.6), encoded by lpt:zj316_0039.
- ATP + UDP ⇌ ADP + UTP in the cytosol. ATP:UDP phosphotransferase (EC 2.7.4.6), encoded by lpl:lp_0242.
- H2O + ATP + L-Glutamine + UTP → ADP + Phosphate + L-Glutamate + CTP + 2 H+ in the cytosol. CTP synthase (EC 6.3.4.2), encoded by hhm:BN341_18130 or lpl:lp_0481.
- ATP + CDP ⇌ ADP + CTP in the cytosol. ATP:CDP phosphotransferase (EC 2.7.4.6), encoded by lpl:lp_0242.
- ATP + NH3 + UTP → ADP + Phosphate + CTP + 2 H+ in the cytosol. Utp:Ammonia Ligase (Adp-Forming) (EC 6.3.4.2), encoded by hhm:BN341_18130 or lpl:lp_0481.
- 2'-Deoxy-5-hydroxymethylcytidine-5'-diphosphate + ATP ⇌ 2'-Deoxy-5-hydroxymethylcytidine-5'-triphosphate + ADP in the cytosol. Atp:2'-Deoxy-5-Hydroxymethylcytidine-5'-Diphosphate Phosphotransferase (EC 2.7.4.6), encoded by lpl:lp_0242.
- ATP + CMP + H+ ⇌ ADP + CDP in the cytosol. Cytidylate Kinase (EC 2.7.4.14, 2.7.4.25), encoded by lpl:lp_1883.
- UppppU + H2O → UTP + H+ + UMP in the cytosol. P1,P4-Bis(5'-Uridyl)-Tetraphosphate Uridylohydrolase (EC 3.6.1.17), encoded by lko:ABN16_09235.
- Hydracrylic acid + NADP ⇌ NADPH + H+ + 3-Oxopropanoate in the cytosol. 3-Hydroxypropionate:Nadp+ Oxidoreductase (EC 1.1.1.-, 1.1.1.298), encoded by svl:Strvi_1364 or dav:DESACE_04070.

Genes: lpl:lp_0693, jpo:G7058_09485, lpl:lp_0692, lpl:lp_1783, lpt:zj316_0674, lpt:zj316_0673, haxi:HAALTHF_04080n, lpj:JDM1_1500, lpl:lp_2701, lpt:zj316_2596, mcht:MCHIJ_41150, elm:ELI_0642, mche:BB28_13670, lpt:zj316_0822, ssam:E3D00_03060, lpl:lp_2053, lpl:lp_1883, lpl:lp_2267, lpt:zj316_0739, lpt:zj316_3131, ntr:B0W44_04475, lpb:SH83_02780, sfa:Sfla_2548, lpt:zj316_2594, lpl:lp_2374, lpl:lp_2704, lpl:lp_1782, hhm:BN341_18130, lpl:lp_0481, tco:Theco_1499, jeo:JMA_26230, bih:BIP78_1623, vdn:NCTC11831_00268, wei:EQG49_06470, lpt:zj316_0039, lpt:zj316_2598, lpt:zj316_0450, lpl:lp_1562, lpl:lp_0242, barc:AOA65_1489, lpl:lp_1870, lpj:JDM1_1785, lpt:zj316_2593, acou:A5CBH24_14940, tes:BW730_15735, lpt:zj316_2595, lko:ABN16_09235, svl:Strvi_1364, dav:DESACE_04070, lpl:lp_2703, lpt:zj316_2348